One subsystem of A_muciniphila_BAA835 (cumbof/muODE), a genome-scale metabolic model of an organism or community that the file does not name: 6 reactions and 5 genes.

- Acetyl-CoA + L-Serine → CoA + O-Acetyl-L-serine in the cytosol. acetyl-CoA:L-serine O-acetyltransferase (EC 2.3.1.30), encoded by NC_010655_1_530. KEGG R00586; MetaNetX MNXR104275.
- O-Acetyl-L-serine + H2S → Acetate + L-Cysteine in the cytosol. O3-acetyl-L-serine:hydrogen-sulfide 2-amino-2-carboxyethyltransferase (EC 2.5.1.47), encoded by NC_010655_1_1303 or NC_010655_1_2021. KEGG R00897; MetaNetX MNXR97007.
- O-Acetyl-L-serine + H2S2O3 ⇌ H+ + Acetate + S-sulfocysteine in the cytosol. O3-Acetyl-L-serine acetate-lyase (adding hydrogen sulfide) (EC 2.5.1.47), encoded by NC_010655_1_1303 or NC_010655_1_2021. KEGG R03132; MetaNetX MNXR95415.
- O-Acetyl-L-serine + Selenide ⇌ H+ + Acetate + L-Selenocysteine in the cytosol. cysteine synthase (Selenide) (EC 2.5.1.47), encoded by NC_010655_1_1303 or NC_010655_1_2021. KEGG R03601; MetaNetX MNXR95414.
- O-Acetyl-L-serine + Selenide → H+ + Acetate + Selenocysteine in the cytosol. O3-Acetyl-L-serine acetate-lyase (adding hydrogen sulfide) (EC 2.5.1.47), encoded by NC_010655_1_1303 or NC_010655_1_2021. KEGG R03601; MetaNetX MNXR95414.
- O-Acetyl-L-serine + H2S2O3 + trdrd → H+ + Acetate + L-Cysteine + Sulfite + trdox in the cytosol. O3-acetyl-L-serine:thiosulfate 2-amino-2-carboxyethyltransferase (reducing, L-cysteine-forming) (EC 2.5.1.49), encoded by NC_010655_1_1303 or NC_010655_1_2020 or NC_010655_1_2021 or NC_010655_1_795. KEGG R04859; MetaNetX MNXR95636.

Subsystem: L-cysteine biosynthesis I